HOP92 (SysBioChalmers/EnzymeConstrained_humanModels): Exchange/demand reactions (part 1 of 4)
Organism: Homo sapiens
809 reactions and 10 genes.

reaction | equation | compartment | EC | gene rule | PMID
r1094: Serpin Peptidase Inhibitor, Clade A (Alpha-1 Antiproteinase, Antitrypsin), Member 1 Protein Assembly | 26 alanine + 7 arginine + 19 asparagine + 24 aspartate + 1672 ATP + 3 cysteine + 32 glutamate + 18 glutamine + 24 glycine + 1672 H2O + 13 histidine + 20 isoleucine + 51 leucine + 34 lysine + 10 methionine + 27 phenylalanine + 19 proline + 25 serine + 30 threonine + 3 tryptophan + 6 tyrosine + 27 valine -> 1254 ADP + 418 AMP + antitrypsin + 1254 Pi + 418 PPi | cytosol | - | SERPINA1 | 10049700, 10574970, 11389679, 11557028, 11564694, 12824232, 12930836, 14574404, 16288981, 911815
r1096: NADH Dehydrogenase (Ubiquinone) 1, AlphaBeta Subcomplex, 1 Protein Assembly | 11 alanine + 9 arginine + asparagine + 8 aspartate + 496 ATP + 2 cysteine + 5 glutamate + 7 glutamine + 6 glycine + 496 H2O + histidine + 4 isoleucine + 20 leucine + 4 lysine + 5 methionine + 3 phenylalanine + 9 proline + 8 serine + 6 threonine + 4 tyrosine + 11 valine -> 372 ADP + 124 AMP + apo-[ACP] + 372 Pi + 124 PPi | cytosol | - | NDUFAB1 | 10049700, 10574970, 11389679, 11557028, 11564694, 12824232, 12930836, 14574404, 16288981, 911815
r1097: Acp Protein Assembly | 3 alanine + arginine + asparagine + 13 aspartate + 348 ATP + cysteine + 9 glutamate + 3 glutamine + 3 glycine + 348 H2O + histidine + 8 isoleucine + 10 leucine + 7 lysine + 5 methionine + 3 phenylalanine + 5 proline + 3 serine + threonine + 4 tyrosine + 6 valine -> 261 ADP + 87 AMP + mitoApo-[ACP] + 261 Pi + 87 PPi | mitochondria | - | NDUFAB1 | 10049700, 10574970, 11389679, 11557028, 11564694, 12824232, 12930836, 14574404, 16288981, 911815
r1098: Apo-Cib Protein Assembly | 5 alanine + 4 arginine + asparagine + 4 aspartate + 332 ATP + 8 glutamate + 3 glutamine + 3 glycine + 332 H2O + 4 isoleucine + 12 leucine + 9 lysine + 2 methionine + 4 phenylalanine + 4 proline + 9 serine + 3 threonine + tryptophan + 7 valine -> 249 ADP + 83 AMP + apoC1 + 249 Pi + 83 PPi | cytosol | - | APOC1 | 10049700, 10574970, 11389679, 11557028, 11564694, 12824232, 12930836, 14574404, 16288981, 911815
r1112: Apo-E Protein Assembly | 39 alanine + 34 arginine + asparagine + 11 aspartate + 1268 ATP + 2 cysteine + 40 glutamate + 32 glutamine + 18 glycine + 1268 H2O + 2 histidine + 2 isoleucine + 41 leucine + 13 lysine + 8 methionine + 4 phenylalanine + 8 proline + 14 serine + 12 threonine + 8 tryptophan + 4 tyrosine + 24 valine -> 951 ADP + 317 AMP + apoE + 951 Pi + 317 PPi | cytosol | 4.1.3.6 | APOE | 11741334
r1293: Adf Protein Assembly | 8 alanine + 3 asparagine + 7 aspartate + 420 ATP + 5 cysteine + 10 glutamate + 5 glutamine + 5 glycine + 420 H2O + histidine + 4 isoleucine + 6 leucine + 12 lysine + 3 methionine + 9 phenylalanine + 3 proline + 7 serine + 4 threonine + tryptophan + tyrosine + 11 valine -> 315 ADP + 105 AMP + 315 Pi + 105 PPi + thioredoxin | cytosol | 3.1.1.13 | TXN | 14702039, 15164053, 16097034, 1874447, 1998498, 2176490, 2785919, 3170595
r1294: Mtrx Protein Assembly | 11 alanine + 9 arginine + 4 asparagine + 12 aspartate + 664 ATP + 3 cysteine + 6 glutamate + 10 glutamine + 10 glycine + 664 H2O + 3 histidine + 9 isoleucine + 15 leucine + 11 lysine + 4 methionine + 6 phenylalanine + 12 proline + 8 serine + 12 threonine + 2 tryptophan + 2 tyrosine + 17 valine -> 498 ADP + 166 AMP + 498 Pi + 166 PPi + thioredoxin | cytosol | 3.1.1.13 | TXN2 | 10591208, 12032145, 12080052, 15461802, 15489334, 16195549
r1402: Glycogenin Protein Assembly | 22 alanine + 12 arginine + 12 asparagine + 26 aspartate + 1400 ATP + 6 cysteine + 15 glutamate + 14 glutamine + 18 glycine + 1400 H2O + 9 histidine + 12 isoleucine + 39 leucine + 18 lysine + 8 methionine + 20 phenylalanine + 15 proline + 31 serine + 25 threonine + 7 tryptophan + 13 tyrosine + 28 valine -> 1050 ADP + 350 AMP + glycogenin + 1050 Pi + 350 PPi | cytosol | - | GYG2 or GYG1 | 10395894, 10721716, 15489334, 8602861, 8661012
ACER12r: Alkaline Ceramidase 1 (Acer1) Or Alkaline Ceramidase 3 (Acer3) | H2O + dihydroceramide pool -> sphinganine + R Total | endoplasmic reticulum | - | ACER3 | -
ACER21g: Alkaline Ceramidase 2 (Acer2) Or Alkaline Ceramidase 3 (Acer3) | ceramide pool + H2O -> sphingosine + R Total | Golgi apparatus | - | ACER3 | -
r1092: Albumin Protein Assembly | 63 alanine + 27 arginine + 17 asparagine + 36 aspartate + 2436 ATP + 35 cysteine + 62 glutamate + 20 glutamine + 13 glycine + 2436 H2O + 16 histidine + 9 isoleucine + 64 leucine + 60 lysine + 7 methionine + 35 phenylalanine + 24 proline + 28 serine + 29 threonine + 2 tryptophan + 19 tyrosine + 43 valine -> 1827 ADP + 609 AMP + 1827 Pi + 609 PPi + albumin | cytosol | - | ALB | 10049700, 10574970, 11389679, 11557028, 11564694, 12824232, 12930836, 14574404, 16288981, 911815
HMR_7108 | benzo[a]pyrene [extracellular] <-> benzo[a]pyrene [boundary] | several | - | - | -
HMR_7110 | naphthalene [extracellular] <-> naphthalene [boundary] | several | - | - | -
HMR_7112 | aflatoxin B1 [extracellular] <-> aflatoxin B1 [boundary] | several | - | - | -
HMR_7114 | trichloroethene [extracellular] <-> trichloroethene [boundary] | several | - | - | -
HMR_7116 | bromobenzene [extracellular] <-> bromobenzene [boundary] | several | - | - | -
HMR_7118 | 7,12-dimethylbenz[a]anthracene [extracellular] <-> 7,12-dimethylbenz[a]anthracene [boundary] | several | - | - | -
HMR_7120 | 4-(n-nitrosomethylamino)-1-(3-pyridyl)-1-butanone [extracellular] <-> 4-(n-nitrosomethylamino)-1-(3-pyridyl)-1-butanone [boundary] | several | - | - | -
HMR_7122 | 1-nitronaphthalene [extracellular] <-> 1-nitronaphthalene [boundary] | several | - | - | -
HMR_7124 | 1,1-dichloroethylene [extracellular] <-> 1,1-dichloroethylene [boundary] | several | - | - | -
HMR_7126 | 1,2-dibromoethane [extracellular] <-> 1,2-dibromoethane [boundary] | several | - | - | -
HMR_9024 | chylomicron [extracellular] <-> chylomicron [boundary] | several | - | - | -
HMR_9808 | propanoate [extracellular] <-> propanoate [boundary] | several | - | - | -
HMR_9809 | butyrate [extracellular] <-> butyrate [boundary] | several | - | - | -
HMR_9810 | valeric acid [extracellular] <-> valeric acid [boundary] | several | - | - | -
HMR_9811 | hexanoic acid [extracellular] <-> hexanoic acid [boundary] | several | - | - | -
HMR_9812 | heptylic acid [extracellular] <-> heptylic acid [boundary] | several | - | - | -
HMR_9813 | octanoic acid [extracellular] <-> octanoic acid [boundary] | several | - | - | -
HMR_9814 | nonanoic acid [extracellular] <-> nonanoic acid [boundary] | several | - | - | -
HMR_9815 | decanoic acid [extracellular] <-> decanoic acid [boundary] | several | - | - | -
HMR_9816 | undecylic acid [extracellular] <-> undecylic acid [boundary] | several | - | - | -
HMR_9033 | NEFA blood pool in [extracellular] <-> NEFA blood pool in [boundary] | several | - | - | -
HMR_9034 | glucose [extracellular] <-> glucose [boundary] | several | - | - | -
HMR_9035 | linoleate [extracellular] <-> linoleate [boundary] | several | - | - | -
HMR_9036 | linolenate [extracellular] <-> linolenate [boundary] | several | - | - | -
HMR_9038 | histidine [extracellular] <-> histidine [boundary] | several | - | - | -
HMR_9039 | isoleucine [extracellular] <-> isoleucine [boundary] | several | - | - | -
HMR_9040 | leucine [extracellular] <-> leucine [boundary] | several | - | - | -
HMR_9041 | lysine [extracellular] <-> lysine [boundary] | several | - | - | -
HMR_9042 | methionine [extracellular] <-> methionine [boundary] | several | - | - | -
HMR_9043 | phenylalanine [extracellular] <-> phenylalanine [boundary] | several | - | - | -
HMR_9044 | threonine [extracellular] <-> threonine [boundary] | several | - | - | -
HMR_9045 | tryptophan [extracellular] <-> tryptophan [boundary] | several | - | - | -
HMR_9046 | valine [extracellular] <-> valine [boundary] | several | - | - | -
HMR_9047 | H2O [extracellular] <-> H2O [boundary] | several | - | - | -
HMR_9048 | O2 [extracellular] <-> O2 [boundary] | several | - | - | -
HMR_9049 | VLDL [extracellular] <-> VLDL [boundary] | several | - | - | -
HMR_9052 | chylomicron remnant [extracellular] <-> chylomicron remnant [boundary] | several | - | - | -
HMR_9053 | VLDL remnant [extracellular] <-> VLDL remnant [boundary] | several | - | - | -
HMR_9055 | LDL remnant [extracellular] <-> LDL remnant [boundary] | several | - | - | -
HMR_9058 | CO2 [extracellular] <-> CO2 [boundary] | several | - | - | -
HMR_9061 | alanine [extracellular] <-> alanine [boundary] | several | - | - | -
HMR_9062 | asparagine [extracellular] <-> asparagine [boundary] | several | - | - | -
HMR_9063 | glutamine [extracellular] <-> glutamine [boundary] | several | - | - | -
HMR_9064 | tyrosine [extracellular] <-> tyrosine [boundary] | several | - | - | -
HMR_9065 | cysteine [extracellular] <-> cysteine [boundary] | several | - | - | -
HMR_9066 | arginine [extracellular] <-> arginine [boundary] | several | - | - | -
HMR_9067 | glycine [extracellular] <-> glycine [boundary] | several | - | - | -
HMR_9068 | proline [extracellular] <-> proline [boundary] | several | - | - | -
HMR_9069 | serine [extracellular] <-> serine [boundary] | several | - | - | -
HMR_9070 | aspartate [extracellular] <-> aspartate [boundary] | several | - | - | -
HMR_9071 | glutamate [extracellular] <-> glutamate [boundary] | several | - | - | -
HMR_9072 | Pi [extracellular] <-> Pi [boundary] | several | - | - | -
HMR_9073 | NH3 [extracellular] <-> NH3 [boundary] | several | - | - | -
HMR_9074 | sulfate [extracellular] <-> sulfate [boundary] | several | - | - | -
HMR_9075 | urate [extracellular] <-> urate [boundary] | several | - | - | -
HMR_9076 | Fe2+ [extracellular] <-> Fe2+ [boundary] | several | - | - | -
HMR_9077 | Na+ [extracellular] <-> Na+ [boundary] | several | - | - | -
HMR_9078 | HCO3- [extracellular] <-> HCO3- [boundary] | several | - | - | -
HMR_9079 | H+ [extracellular] <-> H+ [boundary] | several | - | - | -
HMR_9080 | zinc [extracellular] <-> zinc [boundary] | several | - | - | -
HMR_9081 | K+ [extracellular] <-> K+ [boundary] | several | - | - | -
HMR_9082 | Ca2+ [extracellular] <-> Ca2+ [boundary] | several | - | - | -
HMR_9083 | choline [extracellular] <-> choline [boundary] | several | - | - | -
HMR_9084 | ethanolamine [extracellular] <-> ethanolamine [boundary] | several | - | - | -
HMR_9085 | glycerol [extracellular] <-> glycerol [boundary] | several | - | - | -
HMR_9086 | acetate [extracellular] <-> acetate [boundary] | several | - | - | -
HMR_9087 | ornithine [extracellular] <-> ornithine [boundary] | several | - | - | -
HMR_9091 | 4-aminobutyrate [extracellular] <-> 4-aminobutyrate [boundary] | several | - | - | -
HMR_9092 | dopamine [extracellular] <-> dopamine [boundary] | several | - | - | -
HMR_9093 | noradrenaline [extracellular] <-> noradrenaline [boundary] | several | - | - | -
HMR_9094 | 5-hydroxy-L-tryptophan [extracellular] <-> 5-hydroxy-L-tryptophan [boundary] | several | - | - | -
HMR_9095 | adrenaline [extracellular] <-> adrenaline [boundary] | several | - | - | -
HMR_9096 | Fe3+ [extracellular] <-> Fe3+ [boundary] | several | - | - | -
HMR_9097 | D-aspartate [extracellular] <-> D-aspartate [boundary] | several | - | - | -
HMR_9098 | D-alanine [extracellular] <-> D-alanine [boundary] | several | - | - | -
HMR_9099 | ethanol [extracellular] <-> ethanol [boundary] | several | - | - | -
HMR_9100 | 5-formyl-THF [extracellular] <-> 5-formyl-THF [boundary] | several | - | - | -
HMR_9101 | PNP [extracellular] <-> PNP [boundary] | several | - | - | -
HMR_9105 | thiamin-P [extracellular] <-> thiamin-P [boundary] | several | - | - | -
HMR_9106 | thiamin-PPP [extracellular] <-> thiamin-PPP [boundary] | several | - | - | -
HMR_9107 | heme [extracellular] <-> heme [boundary] | several | - | - | -
HMR_9109 | biotin [extracellular] <-> biotin [boundary] | several | - | - | -
HMR_9110 | biocytin [extracellular] <-> biocytin [boundary] | several | - | - | -
HMR_9111 | heparan sulfate proteoglycan [extracellular] <-> heparan sulfate proteoglycan [boundary] | several | - | - | -
HMR_9113 | keratan sulfate I [extracellular] <-> keratan sulfate I [boundary] | several | - | - | -
HMR_9114 | keratan sulfate I, degradation product 1 [extracellular] <-> keratan sulfate I, degradation product 1 [boundary] | several | - | - | -
HMR_9115 | keratan sulfate II (core 2-linked) [extracellular] <-> keratan sulfate II (core 2-linked) [boundary] | several | - | - | -
HMR_9116 | keratan sulfate II (core 4-linked) [extracellular] <-> keratan sulfate II (core 4-linked) [boundary] | several | - | - | -
HMR_9117 | chondroitin sulfate A (GalNAc4S-GlcA) proteoglycan [extracellular] <-> chondroitin sulfate A (GalNAc4S-GlcA) proteoglycan [boundary] | several | - | - | -
HMR_9118 | chondroitin sulfate B - dermatan sulfate (IdoA2S-GalNAc4S) proteoglycan [extracellular] <-> chondroitin sulfate B - dermatan sulfate (IdoA2S-GalNAc4S) proteoglycan [boundary] | several | - | - | -
HMR_9119 | chondroitin sulfate C (GalNAc6S-GlcA) proteoglycan [extracellular] <-> chondroitin sulfate C (GalNAc6S-GlcA) proteoglycan [boundary] | several | - | - | -
HMR_9120 | chondroitin sulfate D (GlcNAc6S-GlcA2S) proteoglycan [extracellular] <-> chondroitin sulfate D (GlcNAc6S-GlcA2S) proteoglycan [boundary] | several | - | - | -
HMR_9121 | chondroitin sulfate E (GalNAc4,6diS-GlcA) proteoglycan [extracellular] <-> chondroitin sulfate E (GalNAc4,6diS-GlcA) proteoglycan [boundary] | several | - | - | -
HMR_9122 | hyaluronate [extracellular] <-> hyaluronate [boundary] | several | - | - | -
HMR_9124 | de-Fuc form of PA6 [extracellular] <-> de-Fuc form of PA6 [boundary] | several | - | - | -
HMR_9125 | PA6 [extracellular] <-> PA6 [boundary] | several | - | - | -
HMR_9126 | n2m2nmasn [extracellular] <-> n2m2nmasn [boundary] | several | - | - | -
HMR_9129 | estradiol-17beta 3-glucuronide [extracellular] <-> estradiol-17beta 3-glucuronide [boundary] | several | - | - | -
HMR_9132 | acetoacetate [extracellular] <-> acetoacetate [boundary] | several | - | - | -
HMR_9133 | pyruvate [extracellular] <-> pyruvate [boundary] | several | - | - | -
HMR_9134 | (R)-3-hydroxybutanoate [extracellular] <-> (R)-3-hydroxybutanoate [boundary] | several | - | - | -
HMR_9135 | L-lactate [extracellular] <-> L-lactate [boundary] | several | - | - | -
HMR_9136 | D-lactate [extracellular] <-> D-lactate [boundary] | several | - | - | -
HMR_9137 | mannose [extracellular] <-> mannose [boundary] | several | - | - | -
HMR_9139 | fructose [extracellular] <-> fructose [boundary] | several | - | - | 9686924
HMR_9140 | galactose [extracellular] <-> galactose [boundary] | several | - | - | -
HMR_9141 | ADP-ribose [extracellular] <-> ADP-ribose [boundary] | several | - | - | -
HMR_9143 | riboflavin [extracellular] <-> riboflavin [boundary] | several | - | - | -
HMR_9145 | pantothenate [extracellular] <-> pantothenate [boundary] | several | - | - | -
HMR_9146 | folate [extracellular] <-> folate [boundary] | several | - | - | 14739191, 14977409, 14998787, 16109384, 16171773, 16750224
HMR_9150 | chloride [extracellular] <-> chloride [boundary] | several | - | - | -
HMR_9151 | alpha-tocopherol [extracellular] <-> alpha-tocopherol [boundary] | several | - | - | -
HMR_9152 | alpha-tocotrienol [extracellular] <-> alpha-tocotrienol [boundary] | several | - | - | -
HMR_9153 | gamma-tocopherol [extracellular] <-> gamma-tocopherol [boundary] | several | - | - | -
HMR_9154 | gamma-tocotrienol [extracellular] <-> gamma-tocotrienol [boundary] | several | - | - | -
HMR_9155 | ITP [extracellular] <-> ITP [boundary] | several | - | - | -
HMR_9156 | dITP [extracellular] <-> dITP [boundary] | several | - | - | -
HMR_9158 | ascorbate [extracellular] <-> ascorbate [boundary] | several | - | - | -
HMR_9159 | thiamin [extracellular] <-> thiamin [boundary] | several | - | - | 12488043, 14977409
HMR_9160 | hydrogen-cyanide [extracellular] <-> hydrogen-cyanide [boundary] | several | - | - | -
HMR_9161 | homoserine [extracellular] <-> homoserine [boundary] | several | - | - | 12930836, 16288981, 911815, 10049700, 10574970, 11389679, 11557028, 11564694, 12824232, 14574404
HMR_9163 | leukotriene F4 [extracellular] <-> leukotriene F4 [boundary] | several | - | - | -
HMR_9165 | oxalate [extracellular] <-> oxalate [boundary] | several | - | - | -
HMR_9166 | chitin-component [extracellular] <-> chitin-component [boundary] | several | - | - | 17267599
HMR_9167 | lipoic acid [extracellular] <-> lipoic acid [boundary] | several | - | - | -
HMR_9168 | glucosamine [extracellular] <-> glucosamine [boundary] | several | - | - | 12750891
HMR_9169 | selenate [extracellular] <-> selenate [boundary] | several | - | - | -
HMR_9171 | 2-acetyl-1-alkyl-sn-glycero-3-phosphocholine [extracellular] <-> 2-acetyl-1-alkyl-sn-glycero-3-phosphocholine [boundary] | several | - | - | -
HMR_9201 | citrulline [extracellular] <-> citrulline [boundary] | several | - | - | -
HMR_9203 | D-xylose [extracellular] <-> D-xylose [boundary] | several | - | - | -
HMR_9204 | glycophosphatidylinositol-(GPI)-anchored-protein-precursor [extracellular] <-> glycophosphatidylinositol-(GPI)-anchored-protein-precursor [boundary] | several | - | - | -
HMR_9205 | 10-formyl-THF [extracellular] <-> 10-formyl-THF [boundary] | several | - | - | -
HMR_9206 | 10-formyl-THF-glu(5) [extracellular] <-> 10-formyl-THF-glu(5) [boundary] | several | - | - | -
HMR_9207 | 10-formyl-THF-glu(6) [extracellular] <-> 10-formyl-THF-glu(6) [boundary] | several | - | - | -
HMR_9208 | 10-formyl-THF-glu(7) [extracellular] <-> 10-formyl-THF-glu(7) [boundary] | several | - | - | -
HMR_9216 | 2-hydroxybutyrate [extracellular] <-> 2-hydroxybutyrate [boundary] | several | - | - | -
HMR_9219 | L-dopa [extracellular] <-> L-dopa [boundary] | several | - | - | -
HMR_9220 | cGMP [extracellular] <-> cGMP [boundary] | several | - | - | -
HMR_9230 | 5alpha-dihydrotestosterone-glucuronide [extracellular] <-> 5alpha-dihydrotestosterone-glucuronide [boundary] | several | - | - | -
HMR_9232 | pentaglutamyl-folate(DHF) [extracellular] <-> pentaglutamyl-folate(DHF) [boundary] | several | - | - | -
HMR_9234 | 5-methyl-THF [extracellular] <-> 5-methyl-THF [boundary] | several | - | - | -
HMR_9235 | pentaglutamyl-folate(THF) [extracellular] <-> pentaglutamyl-folate(THF) [boundary] | several | - | - | -
HMR_9236 | hexaglutamyl-folate(DHF) [extracellular] <-> hexaglutamyl-folate(DHF) [boundary] | several | - | - | -
HMR_9238 | hexaglutamyl-folate(THF) [extracellular] <-> hexaglutamyl-folate(THF) [boundary] | several | - | - | -
HMR_9239 | heptaglutamyl-folate(DHF) [extracellular] <-> heptaglutamyl-folate(DHF) [boundary] | several | - | - | -
HMR_9240 | heptaglutamyl-folate(THF) [extracellular] <-> heptaglutamyl-folate(THF) [boundary] | several | - | - | -
HMR_9243 | acetone [extracellular] <-> acetone [boundary] | several | - | - | -
HMR_9247 | acetylcholine [extracellular] <-> acetylcholine [boundary] | several | - | - | -
HMR_9253 | adenine [extracellular] <-> adenine [boundary] | several | - | - | -
HMR_9254 | adenosine [extracellular] <-> adenosine [boundary] | several | - | - | -
HMR_9255 | ADP [extracellular] <-> ADP [boundary] | several | - | - | -
HMR_9256 | ADP-ribose-2-phosphate [extracellular] <-> ADP-ribose-2-phosphate [boundary] | several | - | - | -
HMR_9257 | etiocholan-3alpha-ol-17-one 3-glucuronide [extracellular] <-> etiocholan-3alpha-ol-17-one 3-glucuronide [boundary] | several | - | - | -
HMR_9258 | 1-alkyl-2-lysoglycerol-3-phosphocholine [extracellular] <-> 1-alkyl-2-lysoglycerol-3-phosphocholine [boundary] | several | - | - | -
HMR_9259 | AKG [extracellular] <-> AKG [boundary] | several | - | - | -
HMR_9260 | beta-alanine [extracellular] <-> beta-alanine [boundary] | several | - | - | -
HMR_9262 | AMP [extracellular] <-> AMP [boundary] | several | - | - | -
HMR_9264 | androsterone-glucuronide [extracellular] <-> androsterone-glucuronide [boundary] | several | - | - | -
HMR_9268 | 20alpha-hydroxy-4-pregnen-3-one [extracellular] <-> 20alpha-hydroxy-4-pregnen-3-one [boundary] | several | - | - | -
HMR_9269 | aquacob(III)alamin [extracellular] <-> aquacob(III)alamin [boundary] | several | - | - | -
HMR_9270 | L-arabinose [extracellular] <-> L-arabinose [boundary] | several | - | - | -
HMR_9271 | bilirubin-bisglucuronoside [extracellular] <-> bilirubin-bisglucuronoside [boundary] | several | - | - | -
HMR_9272 | bilirubin-monoglucuronoside [extracellular] <-> bilirubin-monoglucuronoside [boundary] | several | - | - | -
HMR_9275 | cAMP [extracellular] <-> cAMP [boundary] | several | - | - | -
HMR_9279 | cys-gly [extracellular] <-> cys-gly [boundary] | several | - | - | -
HMR_9280 | cholate [extracellular] <-> cholate [boundary] | several | - | - | -
HMR_9281 | glycocholate [extracellular] <-> glycocholate [boundary] | several | - | - | -
HMR_9282 | taurocholate [extracellular] <-> taurocholate [boundary] | several | - | - | -
HMR_9283 | glycochenodeoxycholate [extracellular] <-> glycochenodeoxycholate [boundary] | several | - | - | -
HMR_9284 | taurochenodeoxycholate [extracellular] <-> taurochenodeoxycholate [boundary] | several | - | - | -
HMR_9285 | cholesterol [extracellular] <-> cholesterol [boundary] | several | - | - | -
HMR_9286 | citrate [extracellular] <-> citrate [boundary] | several | - | - | -
HMR_9287 | CMP [extracellular] <-> CMP [boundary] | several | - | - | -
HMR_9290 | creatine [extracellular] <-> creatine [boundary] | several | - | - | -
HMR_9291 | cytosine [extracellular] <-> cytosine [boundary] | several | - | - | -
HMR_9292 | L-carnitine [extracellular] <-> L-carnitine [boundary] | several | - | - | -
HMR_9295 | cytidine [extracellular] <-> cytidine [boundary] | several | - | - | -
HMR_9296 | deoxycytidine [extracellular] <-> deoxycytidine [boundary] | several | - | - | -
HMR_9297 | deoxyadenosine [extracellular] <-> deoxyadenosine [boundary] | several | - | - | -
HMR_9300 | deoxyguanosine [extracellular] <-> deoxyguanosine [boundary] | several | - | - | -
HMR_9301 | dehydroascorbic acid [extracellular] <-> dehydroascorbic acid [boundary] | several | - | - | -
HMR_9302 | dehydroepiandrosterone sulfate [extracellular] <-> dehydroepiandrosterone sulfate [boundary] | several | - | - | -
HMR_9303 | dihydrofolate [extracellular] <-> dihydrofolate [boundary] | several | - | - | -
HMR_9304 | digalactosylceramidesulfate [extracellular] <-> digalactosylceramidesulfate [boundary] | several | - | - | -
HMR_9305 | deoxyinosine [extracellular] <-> deoxyinosine [boundary] | several | - | - | -
HMR_9310 | deoxyuridine [extracellular] <-> deoxyuridine [boundary] | several | - | - | -
HMR_9315 | 16-glucuronide-estriol [extracellular] <-> 16-glucuronide-estriol [boundary] | several | - | - | -
HMR_9316 | estrone-glucuronide [extracellular] <-> estrone-glucuronide [boundary] | several | - | - | -
HMR_9317 | estrone 3-sulfate [extracellular] <-> estrone 3-sulfate [boundary] | several | - | - | -
HMR_9318 | formate [extracellular] <-> formate [boundary] | several | - | - | -
HMR_9330 | 6-deoxy-L-galactose [extracellular] <-> 6-deoxy-L-galactose [boundary] | several | - | - | -
HMR_9338 | (5-L-glutamyl)-L-amino acid [extracellular] <-> (5-L-glutamyl)-L-amino acid [boundary] | several | - | - | -
HMR_9340 | GDP [extracellular] <-> GDP [boundary] | several | - | - | -
HMR_9343 | GMP [extracellular] <-> GMP [boundary] | several | - | - | -
HMR_9346 | GQ1b [extracellular] <-> GQ1b [boundary] | several | - | - | -
HMR_9348 | guanosine [extracellular] <-> guanosine [boundary] | several | - | - | -
HMR_9350 | GSSG [extracellular] <-> GSSG [boundary] | several | - | - | -
HMR_9351 | GSH [extracellular] <-> GSH [boundary] | several | - | - | -
HMR_9352 | GTP [extracellular] <-> GTP [boundary] | several | - | - | -
HMR_9353 | guanine [extracellular] <-> guanine [boundary] | several | - | - | -
HMR_9354 | H2O2 [extracellular] <-> H2O2 [boundary] | several | - | - | -
HMR_9358 | hypoxanthine [extracellular] <-> hypoxanthine [boundary] | several | - | - | -
HMR_9359 | IDP [extracellular] <-> IDP [boundary] | several | - | - | -
HMR_9360 | IMP [extracellular] <-> IMP [boundary] | several | - | - | -
HMR_9362 | inosine [extracellular] <-> inosine [boundary] | several | - | - | -
HMR_9363 | cystine [extracellular] <-> cystine [boundary] | several | - | - | -
HMR_9364 | leukotriene A4 [extracellular] <-> leukotriene A4 [boundary] | several | - | - | -
HMR_9365 | leukotriene B4 [extracellular] <-> leukotriene B4 [boundary] | several | - | - | -
HMR_9366 | leukotriene C4 [extracellular] <-> leukotriene C4 [boundary] | several | - | - | -
HMR_9367 | LTD4 [extracellular] <-> LTD4 [boundary] | several | - | - | -
HMR_9370 | maltose [extracellular] <-> maltose [boundary] | several | - | - | -
HMR_9372 | methanol [extracellular] <-> methanol [boundary] | several | - | - | -
HMR_9376 | NAD+ [extracellular] <-> NAD+ [boundary] | several | - | - | -
HMR_9377 | NADP+ [extracellular] <-> NADP+ [boundary] | several | - | - | -
HMR_9378 | nicotinamide [extracellular] <-> nicotinamide [boundary] | several | - | - | -
HMR_9383 | O2- [extracellular] <-> O2- [boundary] | several | - | - | -
HMR_9386 | hydroxide [extracellular] <-> hydroxide [boundary] | several | - | - | -
HMR_9393 | progesterone [extracellular] <-> progesterone [boundary] | several | - | - | -
HMR_9394 | D-proline [extracellular] <-> D-proline [boundary] | several | - | - | -
HMR_9395 | prostaglandin D2 [extracellular] <-> prostaglandin D2 [boundary] | several | - | - | -
HMR_9396 | prostaglandin E1 [extracellular] <-> prostaglandin E1 [boundary] | several | - | - | -
HMR_9397 | prostaglandin E2 [extracellular] <-> prostaglandin E2 [boundary] | several | - | - | -
HMR_9398 | prostaglandin F2alpha [extracellular] <-> prostaglandin F2alpha [boundary] | several | - | - | -
HMR_9399 | pyridoxamine [extracellular] <-> pyridoxamine [boundary] | several | - | - | -
HMR_9404 | retinoate [extracellular] <-> retinoate [boundary] | several | - | - | -
HMR_9411 | sphingosine-1-phosphate [extracellular] <-> sphingosine-1-phosphate [boundary] | several | - | - | -
HMR_9412 | serotonin [extracellular] <-> serotonin [boundary] | several | - | - | -
HMR_9415 | succinate [extracellular] <-> succinate [boundary] | several | - | - | -
HMR_9416 | sucrose [extracellular] <-> sucrose [boundary] | several | - | - | -
HMR_9417 | D-tagatose [extracellular] <-> D-tagatose [boundary] | several | - | - | -
HMR_9418 | taurine [extracellular] <-> taurine [boundary] | several | - | - | -
HMR_9421 | THF [extracellular] <-> THF [boundary] | several | - | - | -
HMR_9422 | thymine [extracellular] <-> thymine [boundary] | several | - | - | -
HMR_9423 | thymidine [extracellular] <-> thymidine [boundary] | several | - | - | -
HMR_9424 | thyroxine [extracellular] <-> thyroxine [boundary] | several | - | - | -
HMR_9426 | trehalose [extracellular] <-> trehalose [boundary] | several | - | - | -
HMR_9427 | triiodothyronine [extracellular] <-> triiodothyronine [boundary] | several | - | - | -
HMR_9430 | testosterone glucuronide [extracellular] <-> testosterone glucuronide [boundary] | several | - | - | -
HMR_9435 | UDP [extracellular] <-> UDP [boundary] | several | - | - | -
HMR_9436 | UMP [extracellular] <-> UMP [boundary] | several | - | - | -
HMR_9437 | uracil [extracellular] <-> uracil [boundary] | several | - | - | -
HMR_9438 | urea [extracellular] <-> urea [boundary] | several | - | - | -
HMR_9439 | uridine [extracellular] <-> uridine [boundary] | several | - | - | -
HMR_9440 | UTP [extracellular] <-> UTP [boundary] | several | - | - | -
HMR_9441 | vitamin D2 [extracellular] <-> vitamin D2 [boundary] | several | - | - | -
HMR_9445 | 16-hydroxyhexadecanoic acid [extracellular] <-> 16-hydroxyhexadecanoic acid [boundary] | several | - | - | -
HMR_9447 | galactosylglycerol [extracellular] <-> galactosylglycerol [boundary] | several | - | - | -
HMR_9448 | maltodecaose [extracellular] <-> maltodecaose [boundary] | several | - | - | -
HMR_9450 | XTP [extracellular] <-> XTP [boundary] | several | - | - | -
HMR_9453 | etiocholanolone [extracellular] <-> etiocholanolone [boundary] | several | - | - | -
HMR_9456 | ADP-glucose [extracellular] <-> ADP-glucose [boundary] | several | - | - | -
HMR_9457 | ADP-mannose [extracellular] <-> ADP-mannose [boundary] | several | - | - | -
HMR_9462 | hyodeoxycholate [extracellular] <-> hyodeoxycholate [boundary] | several | - | - | -
HMR_9682 | 4-nitrophenyl-phosphate [extracellular] <-> 4-nitrophenyl-phosphate [boundary] | several | - | - | -
HMR_9683 | 5-L-gamma-glutamyl [extracellular] <-> 5-L-gamma-glutamyl [boundary] | several | - | - | -
HMR_9685 | D-glucitol [extracellular] <-> D-glucitol [boundary] | several | - | - | -
HMR_9701 | coproporphyrin I [extracellular] <-> coproporphyrin I [boundary] | several | - | - | -
HMR_9702 | coproporphyrin III [extracellular] <-> coproporphyrin III [boundary] | several | - | - | -
HMR_9736 | cholesterol-ester pool [lysosome] <-> cholesterol-ester pool [boundary] | several | - | - | -
EX_xolest2_hs[e]: Exchange of Cholesterol Ester (from FullR2) | cholesterol-ester pool [extracellular] <-> cholesterol-ester pool [boundary] | several | - | - | -
DM_Asn_X_Ser_Thr_ly_: Demand for Asn-X-Ser/Thr, Lysosomal | [protein]-L-asparagine [lysosome] -> [protein]-L-asparagine [boundary] | several | - | - | - Closed in the default model.